One subsystem of bin_007 (David-Lee86/min-com-choc), a genome-scale metabolic model of an organism or community that the file does not name: 4 reactions and 3 genes.

- L-glutamate + ATP → γ-L-glutamyl 5-phosphate + ADP in the cytosol. ATP:L-glutamate 5-phosphotransferase, encoded by bin_007_contig14_417013_418302_+.
- γ-L-glutamyl 5-phosphate + NADPH + H+ → L-glutamate-5-semialdehyde + phosphate + NADP+ in the cytosol. L-Glutamate-5-semialdehyde:NADP+ 5-oxidoreductase (phosphorylationg), encoded by bin_007_contig14_418295_419458_+.
- H+ + H2O + (S)-1-pyrroline-5-carboxylate ⇌ L-glutamate-5-semialdehyde in the cytosol. L-glutamate 5-semialdehyde dehydratase (spontaneous), no gene assigned.
- (S)-1-pyrroline-5-carboxylate + NAD(P)H + 2 H+ → L-proline + NAD(P)+ in the cytosol. L-Proline:NAD+ 5-oxidoreductase, encoded by bin_007_contig26_75283_76110_-.

Genes: bin_007_contig14_418295_419458_+, bin_007_contig14_417013_418302_+, bin_007_contig26_75283_76110_-

Subsystem: L-proline biosynthesis I